Thiamine metabolism in Ruminococcus bromii
Subsystem of 40518.13 (emmamglass/ProbioticsAndWomensHealth), a genome-scale metabolic model of Ruminococcus bromii. It holds 9 reactions and 9 genes.
The model file names no subsystems; reactions are grouped by the subsystem or pathway that their identifiers have in BiGG, VMH, KEGG or MetaCyc, so a group may be only a fragment of its pathway.
The model names genes by KEGG entries, such as rus:RBI_II00300. These are probably homologs, not this organism's own genes.

reaction | equation | compartment | EC | gene rule | PMID
rxn27845_c: 1-Deoxy-D-Xylulose-5-Phosphate Synthase | Pyruvate + H+ + Glyceraldehyde3-phosphate -> 1-deoxy-D-xylulose5-phosphate + CO2 | cytosol | 2.2.1.7 | rus:RBI_II00300 or ruj:E5Z56_09180 | -
rxn28046_c: Hydroxymethylpyrimidine Kinase (Phosphorylating) | Toxopyrimidine + ATP <-> ADP + H+ + 4-Amino-5-phosphomethyl-2-methylpyrimidine | cytosol | 2.7.1.49 | rto:RTO_10880 | -
rxn28109_c: Hydroxymethylpyrimidine Phosphokinase | 4-Amino-5-phosphomethyl-2-methylpyrimidine + ATP <-> ADP + 4-Amino-2-methyl-5-diphosphomethylpyrimidine | cytosol | 2.7.4.7 | rto:RTO_10880 | -
rxn29006_c: Tmp-Ppase | 4-Methyl-5--2-phosphoethyl-thiazole + 4-Amino-2-methyl-5-diphosphomethylpyrimidine + H+ <-> Thiamine phosphate + PPi | cytosol | 2.5.1.3 | ruj:E5Z56_08050 | -
rxn01538_c: ATP:thiamine phosphotransferase | ADP + Thiamine phosphate -> Thiamin + ATP | cytosol | 2.7.1.89 | mza:B2G69_16445 | -
rxn32226_c: Thiamine Pyrophosphokinase | ATP + Thiamin <-> AMP + TPP + H+ | cytosol | 2.7.6.2 | ruj:E5Z56_11450 | -
rxn31790_c: Thiamin Diphosphate Phosphohydrolase | H2O + TPP <-> Phosphate + H+ + Thiamine phosphate | cytosol | 3.6.1.15 | psuu:Psuf_007680 or ruj:E5Z56_11455 | -
rxn33098_c: Rxnqt-4191.D | H2O + Thiamine phosphate -> Phosphate + H+ + Thiamin | cytosol | 3.1.3.-, 3.1.3.100, 3.1.3.2 | psuu:Psuf_007680 or ruj:E5Z56_11455 | -
rxn31983_c: Hydroxyethylthiazole Kinase | 4-Methyl-5--2-hydroxyethyl-thiazole + ATP <-> ADP + H+ + 4-Methyl-5--2-phosphoethyl-thiazole | cytosol | 2.7.1.50 | ruj:E5Z56_08045 | -